4_gapfilling_aucome (AuReMe/MeneVal): formaldehyde assimilation III (dihydroxyacetone cycle)
Organism: an organism or community that the file does not name
11 reactions and 23 genes.

reaction | equation | compartment | EC | gene rule | PMID
Fructose-bisphosphate aldolase class II | β-D-fructose 1,6-bisphosphate <=> glycerone phosphate + D-glyceraldehyde 3-phosphate | cytosol | - | (c3503) or (c4284) or (c2623) or (c4483) or (c2177) | -
Triosephosphate isomerase | D-glyceraldehyde 3-phosphate <=> glycerone phosphate | cytosol | - | c4871 | -
Transketolase 1 | D-sedoheptulose 7-phosphate + D-glyceraldehyde 3-phosphate <=> D-ribose 5-phosphate + D-xylulose 5-phosphate | cytosol | - | (c2990) or (c4759) or (c3520) or (c4759 and c2990) | -
Ribose 5-phosphate isomerase A | D-ribose 5-phosphate <=> D-ribulose 5-phosphate | cytosol | - | (c3495) or (c5096) | -
Ribulose-phosphate 3-epimerase | D-ribulose 5-phosphate <=> D-xylulose 5-phosphate | cytosol | - | (c4156) or (c5091) | -
Transketolase 1 | D-erythrose 4-phosphate + D-xylulose 5-phosphate <=> β-D-fructofuranose 6-phosphate + D-glyceraldehyde 3-phosphate | cytosol | - | (c3520) or (c4759 and c2990) or (c2990) or (c4759) | -
Transaldolase B | D-sedoheptulose 7-phosphate + D-glyceraldehyde 3-phosphate <=> β-D-fructofuranose 6-phosphate + D-erythrose 4-phosphate | cytosol | - | (c2989) or (c0012) or (c0910) | -
Glyceraldehyde 3-phosphate dehydrogenase A | D-glyceraldehyde 3-phosphate + phosphate + NAD+ <=> H+ + 3-phospho-D-glyceroyl phosphate + NADH | cytosol | - | (c2184) or (c1843) | -
Phosphoglycerate kinase | 3-phospho-D-glycerate + ATP <=> 3-phospho-D-glyceroyl phosphate + ADP | cytosol | - | c3504 | -
Fructose-1,6-bisphosphatase | β-D-fructose 1,6-bisphosphate + H2O => phosphate + β-D-fructofuranose 6-phosphate | cytosol | - | (c5329) or (c4877) or (c0843) | -
ATP:glycerone phosphotransferase | dihydroxyacetone + ATP => H+ + glycerone phosphate + ADP | cytosol | - | c1658 | -

Genes: c2990, c4759, c3520, c3503, c4284, c2623, c4483, c2177, c5329, c4877, c0843, c2184, c1843, c1658, c3504, c3495, c5096, c4156, c5091, c2989, c0012, c0910, c4871